One subsystem of yh2_transposed_filled_constrained (YahyaFarooqi/AntiGEM), a genome-scale metabolic model of Bacillus subtilis subsp. subtilis str. 168: 7 reactions and 3 genes.
The model file names no subsystems; reactions are grouped by the subsystem or pathway that their identifiers have in BiGG, VMH, KEGG or MetaCyc, so a group may be only a fragment of its pathway.

- Acetate [extracellular space] + H+ [extracellular space] <=> Acetate [cytosol] + H+ [cytosol]. Acetate reversible transport via proton symport, no gene assigned.
- CO2 [extracellular space] <=> CO2 [cytosol]. CO2 transporter via diffusion, no gene assigned.
- Glycine [extracellular space] + H+ [extracellular space] <=> Glycine [cytosol] + H+ [cytosol]. Glycine reversible transport via proton symport, no gene assigned.
- H2O [extracellular space] <=> H2O [cytosol]. H2O transport via diffusion, no gene assigned.
- Glycolate [extracellular space] + H+ [extracellular space] <=> Glycolate [cytosol] + H+ [cytosol]. Glycolate transport via proton symport, reversible, encoded by lctP [BSU03060] or lutP [BSU34190].
- O2 [extracellular space] <=> O2 [cytosol]. O2 transport  diffusion, no gene assigned.
- H+ [extracellular space] + Phosphate [extracellular space] <=> H+ [cytosol] + Phosphate [cytosol]. Phosphate reversible transport via symport, encoded by pitB [BSU12840].

Genes: lctP, lutP, pitB

Subsystem: Transport, extracellular